Path2Models BMID000000142432: Naphthalene degradation
Organism: Mycobacterium intracellulare (strain ATCC 13950 / DSM 43223 / JCM 6384 / NCTC 13025 / 3600)
2 reactions and 5 genes.
The model assigns no subsystems; reactions are grouped by the KEGG pathway of their KEGG reaction, so a group may be only a fragment of its pathway. Arrows are two-way because the pipeline did not curate directions.

1. 1-hydroxymethylnaphthalene:NAD+ oxidoreductase (MNXR16994_i), EC 1.1.1.1
   H(+) + NADH(2-) + 1-naphthaldehyde <-> (1-naphthyl)methanol + NAD(+)  (intracellular)
   Genes: OCU_RS27955 or OCU_RS32200 or OCU_RS34230 or OCU_RS37995 or OCU_RS49410
   KEGG R06917

2. (2-naphthyl)methanol:NAD+ oxidoreductase (MNXR12173_i), EC 1.1.1.1, 1.1.1.90
   H(+) + NADH(2-) + 2-naphthaldehyde <-> (2-naphthyl)methanol + NAD(+)  (intracellular)
   Genes: OCU_RS27955 or OCU_RS32200 or OCU_RS34230 or OCU_RS37995 or OCU_RS49410
   KEGG R06927

Genes: OCU_RS27955, OCU_RS32200, OCU_RS34230, OCU_RS37995, OCU_RS49410